One subsystem of iECDH10B_1368 (pascalaldo/bigg_models_data), a genome-scale metabolic model of an organism or community that the file does not name: 71 reactions and 56 genes.

reaction | equation | compartment | EC | gene rule | PMID
enterobacterial common antigen transferase (flippase, cytoplasm to periplasm) | Undecaprenyl-diphospho N-acetylglucosamine-N-acetylmannosaminuronate-N-acetamido-4,6-dideoxy-D-galactose [cytosol] => Undecaprenyl-diphospho N-acetylglucosamine-N-acetylmannosaminuronate-N-acetamido-4,6-dideoxy-D-galactose [periplasm] | several | - | ECDH10B_3981 | -
enterobacterial common antigen polymerase (periplasm) | 2 Undecaprenyl-diphospho N-acetylglucosamine-N-acetylmannosaminuronate-N-acetamido-4,6-dideoxy-D-galactose => H+ + Undecaprenyl diphosphate + (enterobacterial common antigen)x2 undecaprenyl-diphosphate | periplasm | - | ECDH10B_3983 and ECDH10B_3974 | -
enterobacterial common antigen polymerase (periplasm) | (enterobacterial common antigen)x2 undecaprenyl-diphosphate + Undecaprenyl-diphospho N-acetylglucosamine-N-acetylmannosaminuronate-N-acetamido-4,6-dideoxy-D-galactose => (enterobacterial common antigen)x3 undecaprenyl-diphosphate + H+ + Undecaprenyl diphosphate | periplasm | - | ECDH10B_3983 and ECDH10B_3974 | -
enterobacterial common antigen polymerase (periplasm) | (enterobacterial common antigen)x3 undecaprenyl-diphosphate + Undecaprenyl-diphospho N-acetylglucosamine-N-acetylmannosaminuronate-N-acetamido-4,6-dideoxy-D-galactose => (enterobacterial common antigen)x4 undecaprenyl-diphosphate + H+ + Undecaprenyl diphosphate | periplasm | - | ECDH10B_3983 and ECDH10B_3974 | -
enterobacterial common antigen (x4) O-antigen ligase (periplasm) | (enterobacterial common antigen)x4 undecaprenyl-diphosphate + core oligosaccharide lipid A => Undecaprenyl diphosphate + H+ + (enterobacterial common antigen)x4 core oligosaccharide lipid A | periplasm | - | ECDH10B_3804 | -
enterobacterial common antigen (x4) core oligosaccharide lipid A transport via ABC system (periplasm to extracellular) | H2O [cytosol] + ATP [cytosol] + (enterobacterial common antigen)x4 core oligosaccharide lipid A [periplasm] => H+ [cytosol] + (enterobacterial common antigen)x4 core oligosaccharide lipid A [extracellular space] + ADP [cytosol] + Phosphate [cytosol] | several | - | ECDH10B_3374 and ECDH10B_3375 and ECDH10B_3373 and ECDH10B_4454 and ECDH10B_4455 | -
Lipid A core kinase (periplasm) | core oligosaccharide lipid A + Undecaprenyl diphosphate => Undecaprenyl phosphate + core oligosaccharide lipid A diphosphate | periplasm | - | ECDH10B_2332 | -
core oligosaccharide lipid A diphosphate transport via ABC system (periplasm to extracellular) | H2O [cytosol] + core oligosaccharide lipid A diphosphate [periplasm] + ATP [cytosol] => core oligosaccharide lipid A diphosphate [extracellular space] + H+ [cytosol] + ADP [cytosol] + Phosphate [cytosol] | several | - | ECDH10B_3374 and ECDH10B_3375 and ECDH10B_3373 and ECDH10B_4454 and ECDH10B_4455 | -
undecaprenyl phosphate transport (cytoplasm to periplasm) | Undecaprenyl phosphate [periplasm] => Undecaprenyl phosphate [cytosol] | several | - | - | -
undecaprenyl phosphate-L-Ara4FN transferase | uridine 5''-diphospho-{beta}-4-deoxy-4-formamido-L-arabinose + Undecaprenyl phosphate => undecaprenyl phosphate-4-amino-4-formyl-L-arabinose + UDP | cytosol | - | ECDH10B_2414 | -
undecaprenyl phosphate-L-Ara4FN formylase | H2O + undecaprenyl phosphate-4-amino-4-formyl-L-arabinose => undecaprenyl phosphate-4-amino-4-deoxy-L-arabinose + Formate | cytosol | - | ECDH10B_2416 | -
transport (cytoplasm to periplasm) | undecaprenyl phosphate-4-amino-4-deoxy-L-arabinose [cytosol] => undecaprenyl phosphate-4-amino-4-deoxy-L-arabinose [periplasm] | several | - | ECDH10B_2418 and ECDH10B_2419 | -
4-amino-4-deoxy-L-arabinotransferase (LPS lipid A modification, periplasmic face of membrane)) | undecaprenyl phosphate-4-amino-4-deoxy-L-arabinose + core oligosaccharide lipid A => 4-Amino-4-deoxy-L-arabinose modified core oligosaccharide lipid A + Undecaprenyl phosphate | periplasm | - | ECDH10B_2417 | -
arabinose modified core oligosaccharide lipid A transport via ABC system (periplasm to extracellular) | H2O [cytosol] + 4-Amino-4-deoxy-L-arabinose modified core oligosaccharide lipid A [periplasm] + ATP [cytosol] => 4-Amino-4-deoxy-L-arabinose modified core oligosaccharide lipid A [extracellular space] + H+ [cytosol] + ADP [cytosol] + Phosphate [cytosol] | several | - | ECDH10B_3374 and ECDH10B_3375 and ECDH10B_3373 and ECDH10B_4454 and ECDH10B_4455 | -
KDO(2)-lipid IV A transport via ABC system (periplasm to extracellular) | H2O [cytosol] + ATP [cytosol] + KDO(2)-lipid IV(A) [periplasm] => KDO(2)-lipid IV(A) [extracellular space] + H+ [cytosol] + ADP [cytosol] + Phosphate [cytosol] | several | - | ECDH10B_3374 and ECDH10B_3375 and ECDH10B_3373 and ECDH10B_4454 and ECDH10B_4455 | -
3-deoxy -D-manno-octulosonic -acid 8-phosphate synthase | Phosphoenolpyruvate + H2O + D-Arabinose 5-phosphate => 3-Deoxy-D-manno-octulosonate 8-phosphate + Phosphate | cytosol | 2.5.1.55 | ECDH10B_1268 | -
3-deoxy-manno-octulosonate-8-phosphatase | H2O + 3-Deoxy-D-manno-octulosonate 8-phosphate => 3-Deoxy-D-manno-2-octulosonate + Phosphate | cytosol | 3.1.3.45 | ECDH10B_3372 | -
3-deoxy-manno-octulosonate cytidylyltransferase | 3-Deoxy-D-manno-2-octulosonate + CTP => Diphosphate + CMP-3-deoxy-D-manno-octulosonate | cytosol | 2.7.7.38 | ECDH10B_0988 | -
3-deoxy-D-manno-octulosonic acid transferase | CMP-3-deoxy-D-manno-octulosonate + 2,3,2'3'-Tetrakis(beta-hydroxymyristoyl)-D-glucosaminyl-1,6-beta-D-glucosamine 1,4'-bisphosphate => KDO-lipid IV(A) + H+ + CMP | cytosol | 2.4.99.12 | ECDH10B_3815 | -
3-deoxy-D-manno-octulosonic acid transferase | CMP-3-deoxy-D-manno-octulosonate + KDO-lipid IV(A) => H+ + CMP + KDO(2)-lipid IV(A) | cytosol | 2.4.99.13 | ECDH10B_3815 | -
Endotoxin Synthesis (lauroyl transferase) | Dodecanoyl-ACP (n-C12:0ACP) + KDO(2)-lipid IV(A) => KDO(2)-lipid IV(A) with laurate + acyl carrier protein | cytosol | 2.3.1.241 | ECDH10B_1125 | -
UDP-N-acetylglucosamine acyltransferase | UDP-N-acetyl-D-glucosamine + (R)-3-Hydroxytetradecanoyl-[acyl-carrier protein] <=> UDP-3-O-(3-hydroxytetradecanoyl)-N-acetylglucosamine + acyl carrier protein | cytosol | 2.3.1.129 | ECDH10B_1166 and ECDH10B_0161 | -
UDP-3-O-acetylglucosamine deacetylase | H2O + UDP-3-O-(3-hydroxytetradecanoyl)-N-acetylglucosamine => UDP-3-O-(3-hydroxytetradecanoyl)-D-glucosamine + Acetate | cytosol | 3.5.1.108 | ECDH10B_0078 | -
UDP-3-O-(3-hydroxymyristoyl)glucosamine acyltransferase | UDP-3-O-(3-hydroxytetradecanoyl)-D-glucosamine + (R)-3-Hydroxytetradecanoyl-[acyl-carrier protein] => H+ + UDP-2,3-bis(3-hydroxytetradecanoyl)glucosamine + acyl carrier protein | cytosol | 2.3.1.191 | ECDH10B_0159 | -
Lipid A disaccaride synthase | UDP-2,3-bis(3-hydroxytetradecanoyl)glucosamine + 2,3-Bis(3-hydroxytetradecanoyl)-beta-D-glucosaminyl 1-phosphate => H+ + Lipid A Disaccharide + UDP | cytosol | 2.4.1.182 | ECDH10B_0162 | -
Tetraacyldisaccharide 4'kinase | Lipid A Disaccharide + ATP => H+ + ADP + 2,3,2'3'-Tetrakis(beta-hydroxymyristoyl)-D-glucosaminyl-1,6-beta-D-glucosamine 1,4'-bisphosphate | cytosol | 2.7.1.130 | ECDH10B_0985 | -
UDP-sugar hydrolase | H2O + UDP-2,3-bis(3-hydroxytetradecanoyl)glucosamine => UMP + 2,3-Bis(3-hydroxytetradecanoyl)-beta-D-glucosaminyl 1-phosphate + 2 H+ | cytosol | 3.6.1.54 | ECDH10B_0480 | -
Endotoxin Synthesis (myristoyl transferase) | Myristoyl-ACP (n-C14:0ACP) + KDO(2)-lipid IV(A) with laurate => KDO(2)-lipid (A) + acyl carrier protein | cytosol | 2.3.1.243 | ECDH10B_1996 | -
heptosyltransferase I (LPS core synthesis) | KDO(2)-lipid (A) + ADP-L-glycero-D-manno-heptose => heptosyl-kdo2-lipidA + H+ + ADP | cytosol | 2.4 | ECDH10B_3803 | -
heptosyltransferase II (LPS core synthesis) | heptosyl-kdo2-lipidA + ADP-L-glycero-D-manno-heptose => H+ + heptosyl-heptosyl-kdo2-lipidA + ADP | cytosol | 2 | ECDH10B_3802 | -
LPS heptose kinase I (LPS core synthesis) | heptosyl-heptosyl-kdo2-lipidA + ATP => phospho-heptosyl-heptosyl-kdo2-lipidA + H+ + ADP | cytosol | - | ECDH10B_3812 | -
heptosyltransferase III (LPS core synthesis) | phospho-heptosyl-heptosyl-kdo2-lipidA + ADP-L-glycero-D-manno-heptose => H+ + ADP + heptosyl-phospho-heptosyl-heptosyl-kdo2-lipidA | cytosol | - | ECDH10B_3814 | -
LPS heptose kinase II (LPS core synthesis) | ATP + heptosyl-phospho-heptosyl-heptosyl-kdo2-lipidA => phospho-heptosyl-phospho-heptosyl-heptosyl-kdo2-lipidA + H+ + ADP | cytosol | - | ECDH10B_3807 | -
3-deoxy-D-manno-octulosonic acid transferase III (LPS core biosynthesis) | phospho-heptosyl-phospho-heptosyl-heptosyl-kdo2-lipidA + CMP-3-deoxy-D-manno-octulosonate => H+ + kdo-phospho-heptosyl-phospho-heptosyl-heptosyl-kdo2-lipidA + CMP | cytosol | - | ECDH10B_3806 | -
rhamnosyltransferase I (LPS core biosynthesis) | kdo-phospho-heptosyl-phospho-heptosyl-heptosyl-kdo2-lipidA + dTDP-L-rhamnose => H+ + dTDP + inner core oligosaccharide lipid A (E coli) | cytosol | - | ECDH10B_3811 | -
glucosyltransferase I (LPS core synthesis) | UDPglucose + inner core oligosaccharide lipid A (E coli) => H+ + glucosyl-inner core oligosaccharide lipid A + UDP | cytosol | - | ECDH10B_3813 | -
galactosyltransferase I (LPS core synthesis) | UDPglucose + glucosyl-inner core oligosaccharide lipid A => galactosyl-glucosyl-inner core oligosaccharide lipid A + H+ + UDP | cytosol | - | ECDH10B_3810 | -
glucosyltransferase II (LPS core synthesis) | UDPglucose + galactosyl-glucosyl-inner core oligosaccharide lipid A => H+ + glucosyl-galactosyl-glucosyl-inner core oligosaccharide lipid A + UDP | cytosol | - | ECDH10B_3809 | -
glucosyltransferase III (LPS core synthesis) | UDPglucose + glucosyl-galactosyl-glucosyl-inner core oligosaccharide lipid A => H+ + UDP + glucosyl-glucosyl-galactosyl-glucosyl-inner core oligosaccharide lipid A | cytosol | - | ECDH10B_3808 | -
heptosyltransferase IV (LPS core synthesis) | glucosyl-glucosyl-galactosyl-glucosyl-inner core oligosaccharide lipid A + ADP-L-glycero-D-manno-heptose => H+ + core oligosaccharide lipid A + ADP | cytosol | 2.4.1.56 | ECDH10B_3805 | -
core oligosaccharide lipid A transport via ABC system (periplasm) | H2O [cytosol] + core oligosaccharide lipid A [cytosol] + ATP [cytosol] => Phosphate [cytosol] + H+ [cytosol] + ADP [cytosol] + core oligosaccharide lipid A [periplasm] | several | - | ECDH10B_0984 | -
core oligosaccharide lipid A transport via ABC system (periplasm to extracellular) | H2O [cytosol] + ATP [cytosol] + core oligosaccharide lipid A [periplasm] => Phosphate [cytosol] + H+ [cytosol] + ADP [cytosol] + core oligosaccharide lipid A [extracellular space] | several | - | ECDH10B_3374 and ECDH10B_3375 and ECDH10B_3373 and ECDH10B_4454 and ECDH10B_4455 | -
core oligosaccharide lipid A:hexadecanoate transferase (n-C16:0) (extracellular membrane) | H+ + core oligosaccharide lipid A + Hexadecanoate (n-C16:0) => H2O + hepta-acylated core oligosaccharide lipid A (E. coli) | extracellular space | - | ECDH10B_0582 | -
O16 anitgen (x4) ligase (periplasm) | (O16 antigen)x4 undecaprenyl diphosphate + core oligosaccharide lipid A => Undecaprenyl diphosphate + H+ + (O16 antigen)x4 core oligosaccharide lipid A | periplasm | - | ECDH10B_3804 | -
O16 antigen (x4) core oligosaccharide lipid A transport via ABC system (periplasm to extracellular) | H2O [cytosol] + (O16 antigen)x4 core oligosaccharide lipid A [periplasm] + ATP [cytosol] => Phosphate [cytosol] + H+ [cytosol] + (O16 antigen)x4 core oligosaccharide lipid A [extracellular space] + ADP [cytosol] | several | - | ECDH10B_3374 and ECDH10B_3375 and ECDH10B_3373 and ECDH10B_4454 and ECDH10B_4455 | -
lipid A transport via ABC system (periplasm) | H2O [cytosol] + ATP [cytosol] + KDO(2)-lipid (A) [cytosol] => KDO(2)-lipid (A) [periplasm] + H+ [cytosol] + ADP [cytosol] + Phosphate [cytosol] | several | - | ECDH10B_0984 | -
lipid A transport via ABC system (periplasm to extracellular) | H2O [cytosol] + KDO(2)-lipid (A) [periplasm] + ATP [cytosol] => H+ [cytosol] + KDO(2)-lipid (A) [extracellular space] + ADP [cytosol] + Phosphate [cytosol] | several | - | ECDH10B_3374 and ECDH10B_3375 and ECDH10B_3373 and ECDH10B_4454 and ECDH10B_4455 | -
Lipid A:hexadecanoate transferase (n-C16:0) (extracellular membrane) | KDO(2)-lipid (A) + H+ + Hexadecanoate (n-C16:0) => H2O + hepta-acylated KDO(2)-lipid (A) | extracellular space | - | ECDH10B_0582 | -
phosphoethanolamine transferase (c-C16:1) | KDO(2)-lipid (A) + phosphatidylethanolamine (dihexadec-9enoyl, n-C16:1) => 1,2-Diacyl-sn-glycerol (dihexadec-9-enoyl, n-C16:1) + phosphoethanolamine KDO(2)-lipid (A) | periplasm | - | ECDH10B_3725 | -
phosphoethanolamine lipid A transport via ABC system (periplasm to extracellular) | H2O [cytosol] + ATP [cytosol] + phosphoethanolamine KDO(2)-lipid (A) [periplasm] => H+ [cytosol] + ADP [cytosol] + Phosphate [cytosol] + phosphoethanolamine KDO(2)-lipid (A) [extracellular space] | several | - | ECDH10B_3374 and ECDH10B_3375 and ECDH10B_3373 and ECDH10B_4454 and ECDH10B_4455 | -
phosphoethanolamine transferase (c-C16:1) | KDO(2)-lipid (A) + phosphatidylethanolamine (dioctadec-11-enoyl, n-C18:1) => 1,2-Diacyl-sn-glycerol (dioctadec-11-enoyl, n-C18:1) + phosphoethanolamine KDO(2)-lipid (A) | periplasm | - | ECDH10B_3725 | -
Endotoxin Synthesis (palmitoleoyl ACP) | cis-hexadec-9-enoyl-[acyl-carrier protein] (n-C16:1) + KDO(2)-lipid IV(A) => acyl carrier protein + KDO(2)-lipid IV(A) with palmitoleoyl | cytosol | - | ECDH10B_2543 | -
Endotoxin Synthesis (myristoyl transferase) | Myristoyl-ACP (n-C14:0ACP) + KDO(2)-lipid IV(A) with palmitoleoyl => acyl carrier protein + cold adapted KDO(2)-lipid (A) | cytosol | - | ECDH10B_1996 | -
lipid (cold) A transport via ABC system (periplasm) | H2O [cytosol] + cold adapted KDO(2)-lipid (A) [cytosol] + ATP [cytosol] => H+ [cytosol] + ADP [cytosol] + Phosphate [cytosol] + cold adapted KDO(2)-lipid (A) [periplasm] | several | - | ECDH10B_0984 | -
cold lipid A transport via ABC system (periplasm to extracellular) | H2O [cytosol] + ATP [cytosol] + cold adapted KDO(2)-lipid (A) [periplasm] => H+ [cytosol] + ADP [cytosol] + Phosphate [cytosol] + cold adapted KDO(2)-lipid (A) [extracellular space] | several | - | ECDH10B_3374 and ECDH10B_3375 and ECDH10B_3373 and ECDH10B_4454 and ECDH10B_4455 | -
rhamanosyl-N-acetylglucosamyl-undecaprenyl diphosphate O-acetyltransferase (LPS O16 antigen biosynthesis) | Acetyl-CoA + rhamanosyl-N-acetylglucosamyl-undecaprenyl diphosphate => O-acetyl-rhamanosyl-N-acetylglucosamyl-undecaprenyl diphosphate + CoA | cytosol | - | wbbJ | -
glucosyltransferase I (LPS O16 antigen biosynthesis) | UDPglucose + O-acetyl-rhamanosyl-N-acetylglucosamyl-undecaprenyl diphosphate => H+ + glucosyl-O-acetyl-rhamanosyl-N-acetylglucosamyl-undecaprenyl diphosphate + UDP | cytosol | - | ECDH10B_2182 | -
galactofuranosyltransferase (LPS O16 antigen biosynthesis) | glucosyl-O-acetyl-rhamanosyl-N-acetylglucosamyl-undecaprenyl diphosphate + UDP-D-galacto-1,4-furanose => H+ + galactofuranosyl-glucosyl-O-acetyl-rhamanosyl-N-acetylglucosamyl-undecaprenyl diphosphate + UDP | cytosol | - | ECDH10B_2184 | -
glucosyltransferase II (LPS O16 antigen biosynthesis) | UDPglucose + galactofuranosyl-glucosyl-O-acetyl-rhamanosyl-N-acetylglucosamyl-undecaprenyl diphosphate => H+ + O16 antigen undecaprenyl diphosphate + UDP | cytosol | - | - | -
O16 antigen (flippase, cytoplasm to periplasm) | O16 antigen undecaprenyl diphosphate [cytosol] => O16 antigen undecaprenyl diphosphate [periplasm] | several | - | ECDH10B_2187 | -
O16 antigen polymerase (periplasm) | 2 O16 antigen undecaprenyl diphosphate => H+ + Undecaprenyl diphosphate + (O16 antigen)x2 undecaprenyl diphosphate | periplasm | - | ECDH10B_2185 and ECDH10B_2175 | -
O16 antigen polymerase (periplasm) | O16 antigen undecaprenyl diphosphate + (O16 antigen)x2 undecaprenyl diphosphate => Undecaprenyl diphosphate + H+ + (O16 antigen)x3 undecaprenyl diphosphate | periplasm | - | ECDH10B_2185 and ECDH10B_2175 | -
O16 antigen polymerase (periplasm) | (O16 antigen)x3 undecaprenyl diphosphate + O16 antigen undecaprenyl diphosphate => Undecaprenyl diphosphate + (O16 antigen)x4 undecaprenyl diphosphate + H+ | periplasm | - | ECDH10B_2185 and ECDH10B_2175 | -
sedoheptulose 7-phosphate isomerase | Sedoheptulose 7-phosphate => D-Glycero-D-manno-heptose 7-phosphate | cytosol | 5.3.1.28 | ECDH10B_0204 | -
D-glycero-D-manno-heptose 7-phosphate kinase | ATP + D-Glycero-D-manno-heptose 7-phosphate => H+ + ADP + D-Glycero-D-manno-heptose 1,7-bisphosphate | cytosol | - | ECDH10B_3227 | -
D-glycero-D-manno-heptose 1,7-bisphosphate phosphatase | H2O + D-Glycero-D-manno-heptose 1,7-bisphosphate => Phosphate + D-Glycero-D-manno-heptose 1-phosphate | cytosol | - | ECDH10B_0181 | -
D-glycero-D-manno-hepose 1-phosphate adenyltransferase | H+ + ATP + D-Glycero-D-manno-heptose 1-phosphate => Diphosphate + ADP-D-glycero-D-manno-heptose | cytosol | 2.7.7.70 | ECDH10B_3227 | -
ADP-D-glycero-D-manno-heptose epimerase | ADP-D-glycero-D-manno-heptose => ADP-L-glycero-D-manno-heptose | cytosol | 5.1.3.20 | ECDH10B_3801 | -
UDP-glucuronate C-4'' decarboxylase | NAD+ + UDP-D-glucuronate => NADH + CO2 + UDP-4-keto-pyranose | cytosol | 1.1.1.305 | ECDH10B_2415 | -
UDP-4''-ketopentose:UDP-4-amino-4-deoxy-L-arabinose aminotransferase | L-Glutamate + UDP-4-keto-pyranose <=> 2-Oxoglutarate + uridine 5''-diphospho-{beta}-4-deoxy-4-amino-L-arabinose | cytosol | 2.6.1.87 | ECDH10B_2413 | -
UDP-L-Ara4N formyltransferase | 10-Formyltetrahydrofolate + uridine 5''-diphospho-{beta}-4-deoxy-4-amino-L-arabinose => 5,6,7,8-Tetrahydrofolate + H+ + uridine 5''-diphospho-{beta}-4-deoxy-4-formamido-L-arabinose | cytosol | 2.1.2.13 | ECDH10B_2415 | -

Subsystem: Lipopolysaccharide Biosynthesis / Recycling